Peptidoglycan biosynthesis - Pectobacterium atrosepticum 21A
KEGG pathway pato00550
Organism: Pectobacterium atrosepticum 21A (Prokaryotes > Bacteria > Enterobacteria > Pectobacterium)
The steps and any description are KEGG's general ones. This genome's genes are matched to them by orthology.
Class: Metabolism > Glycan biosynthesis and metabolism

Reactions:
- UDP-N-acetyl-alpha-D-glucosamine => UDP-N-acetyl-3-(1-carboxyvinyl)-D-glucosamine. Phosphoenolpyruvate + UDP-N-acetyl-alpha-D-glucosamine <=> UDP-N-acetyl-3-(1-carboxyvinyl)-D-glucosamine + Orthophosphate (R00660, EC 2.5.1.7). Catalysed by UDP-N-acetylglucosamine 1-carboxyvinyltransferase: murA (GZ59_03330).
- UDP-N-acetyl-3-(1-carboxyvinyl)-D-glucosamine => UDP-N-acetylmuramate. UDP-N-acetylmuramate + NAD+ <=> UDP-N-acetyl-3-(1-carboxyvinyl)-D-glucosamine + NADH + H+ (R03191, EC 1.3.1.98). Catalysed by UDP-N-acetylmuramate dehydrogenase: murB (GZ59_02310).
- UDP-N-acetylmuramate => UDP-N-acetylmuramoyl-L-alanine. ATP + UDP-N-acetylmuramate + L-Alanine <=> ADP + Orthophosphate + UDP-N-acetylmuramoyl-L-alanine (R03193, EC 6.3.2.8). Catalysed by UDP-N-acetylmuramate--alanine ligase: murC (GZ59_38100).
- UDP-N-acetylmuramoyl-L-alanine => UDP-N-acetylmuramoyl-L-alanyl-D-glutamate. ATP + UDP-N-acetylmuramoyl-L-alanine + D-Glutamate <=> ADP + Orthophosphate + UDP-N-acetylmuramoyl-L-alanyl-D-glutamate (R02783, EC 6.3.2.9). Catalysed by UDP-N-acetylmuramoylalanine--D-glutamate ligase: murD (GZ59_38130).
- UDP-N-acetylmuramoyl-L-alanyl-gamma-D-glutamyl-L-lysine + D-Alanyl-D-alanine => UDPMurNAc(oyl-L-Ala-D-gamma-Glu-L-Lys-D-Ala-D-Ala). ATP + UDP-N-acetylmuramoyl-L-alanyl-gamma-D-glutamyl-L-lysine + D-Alanyl-D-alanine <=> ADP + Orthophosphate + UDPMurNAc(oyl-L-Ala-D-gamma-Glu-L-Lys-D-Ala-D-Ala) (R04573, EC 6.3.2.10). Catalysed by UDP-N-acetylmuramoyl-tripeptide--D-alanyl-D-alanine ligase: murF (GZ59_38150).
- UDPMurNAc(oyl-L-Ala-D-gamma-Glu-L-Lys-D-Ala-D-Ala) + di-trans,poly-cis-Undecaprenyl phosphate => MurAc(oyl-L-Ala-D-gamma-Glu-L-Lys-D-Ala-D-Ala)-diphospho-undecaprenol. UDPMurNAc(oyl-L-Ala-D-gamma-Glu-L-Lys-D-Ala-D-Ala) + di-trans,poly-cis-Undecaprenyl phosphate <=> UMP + MurAc(oyl-L-Ala-D-gamma-Glu-L-Lys-D-Ala-D-Ala)-diphospho-undecaprenol (R05629, EC 2.7.8.13). Catalysed by phospho-N-acetylmuramoyl-pentapeptide-transferase: mraY (GZ59_38140).
- MurAc(oyl-L-Ala-D-gamma-Glu-L-Lys-D-Ala-D-Ala)-diphospho-undecaprenol => Undecaprenyl-diphospho-N-acetylmuramoyl-(N-acetylglucosamine)-L-alanyl-gamma-D-glutamyl-L-lysyl-D-alanyl-D-alanine. MurAc(oyl-L-Ala-D-gamma-Glu-L-Lys-D-Ala-D-Ala)-diphospho-undecaprenol + UDP-N-acetyl-alpha-D-glucosamine <=> Undecaprenyl-diphospho-N-acetylmuramoyl-(N-acetylglucosamine)-L-alanyl-gamma-D-glutamyl-L-lysyl-D-alanyl-D-alanine + UDP (R05662, EC 2.4.1.227). Catalysed by UDP-N-acetylglucosamine--N-acetylmuramyl-(pentapeptide) pyrophosphoryl-undecaprenol N-acetylglucosamine transferase: murG (GZ59_38110).
- UDP-N-acetylmuramoyl-L-alanyl-D-glutamate => UDP-N-acetylmuramoyl-L-alanyl-gamma-D-glutamyl-meso-2,6-diaminopimelate. ATP + UDP-N-acetylmuramoyl-L-alanyl-D-glutamate + meso-2,6-Diaminoheptanedioate <=> ADP + Orthophosphate + UDP-N-acetylmuramoyl-L-alanyl-gamma-D-glutamyl-meso-2,6-diaminopimelate (R02788, EC 6.3.2.13). Catalysed by UDP-N-acetylmuramoyl-L-alanyl-D-glutamate--2,6-diaminopimelate ligase: murE (GZ59_38160).
- UDP-N-acetylmuramoyl-L-alanyl-gamma-D-glutamyl-meso-2,6-diaminopimelate + D-Alanyl-D-alanine => UDP-N-acetylmuramoyl-L-alanyl-D-glutamyl-6-carboxy-L-lysyl-D-alanyl-D-alanine. ATP + UDP-N-acetylmuramoyl-L-alanyl-gamma-D-glutamyl-meso-2,6-diaminopimelate + D-Alanyl-D-alanine <=> ADP + Orthophosphate + UDP-N-acetylmuramoyl-L-alanyl-D-glutamyl-6-carboxy-L-lysyl-D-alanyl-D-alanine (R04617, EC 6.3.2.10). Catalysed by UDP-N-acetylmuramoyl-tripeptide--D-alanyl-D-alanine ligase: murF.
- UDP-N-acetylmuramoyl-L-alanyl-D-glutamyl-6-carboxy-L-lysyl-D-alanyl-D-alanine + di-trans,poly-cis-Undecaprenyl phosphate => Undecaprenyl-diphospho-N-acetylmuramoyl-L-alanyl-D-glutamyl-meso-2,6-diaminopimeloyl-D-alanyl-D-alanine. UDP-N-acetylmuramoyl-L-alanyl-D-glutamyl-6-carboxy-L-lysyl-D-alanyl-D-alanine + di-trans,poly-cis-Undecaprenyl phosphate <=> UMP + Undecaprenyl-diphospho-N-acetylmuramoyl-L-alanyl-D-glutamyl-meso-2,6-diaminopimeloyl-D-alanyl-D-alanine (R05630, EC 2.7.8.13). Catalysed by phospho-N-acetylmuramoyl-pentapeptide-transferase: mraY.
- Undecaprenyl-diphospho-N-acetylmuramoyl-L-alanyl-D-glutamyl-meso-2,6-diaminopimeloyl-D-alanyl-D-alanine => Undecaprenyl-diphospho-N-acetylmuramoyl-(N-acetylglucosamine)-L-alanyl-D-glutamyl-meso-2,6-diaminopimeloyl-D-alanyl-D-alanine. Undecaprenyl-diphospho-N-acetylmuramoyl-L-alanyl-D-glutamyl-meso-2,6-diaminopimeloyl-D-alanyl-D-alanine + UDP-N-acetyl-alpha-D-glucosamine <=> Undecaprenyl-diphospho-N-acetylmuramoyl-(N-acetylglucosamine)-L-alanyl-D-glutamyl-meso-2,6-diaminopimeloyl-D-alanyl-D-alanine + UDP (R05032, EC 2.4.1.227). Catalysed by UDP-N-acetylglucosamine--N-acetylmuramyl-(pentapeptide) pyrophosphoryl-undecaprenol N-acetylglucosamine transferase: murG.
- UDP-N-acetyl-3-(1-carboxyvinyl)-D-glucosamine => UDP-N-acetylmuramate. UDP-N-acetylmuramate + NADP+ <=> UDP-N-acetyl-3-(1-carboxyvinyl)-D-glucosamine + NADPH + H+ (R03192, EC 1.3.1.98). Catalysed by UDP-N-acetylmuramate dehydrogenase: murB.
- D-Alanine <=> D-Alanyl-D-alanine. ATP + 2 D-Alanine <=> ADP + Orthophosphate + D-Alanyl-D-alanine (R01150, EC 6.3.2.4). Catalysed by D-alanine-D-alanine ligase: ddlB (GZ59_38090).
- trans,trans-Farnesyl diphosphate => di-trans,poly-cis-Undecaprenyl diphosphate. trans,trans-Farnesyl diphosphate + 8 Isopentenyl diphosphate <=> di-trans,poly-cis-Undecaprenyl diphosphate + 8 Diphosphate (R06447, EC 2.5.1.31). Catalysed by undecaprenyl diphosphate synthase: uppS (GZ59_10760).
- di-trans,poly-cis-Undecaprenyl diphosphate => di-trans,poly-cis-Undecaprenyl phosphate. di-trans,poly-cis-Undecaprenyl diphosphate + H2O <=> di-trans,poly-cis-Undecaprenyl phosphate + Orthophosphate (R05627, EC 3.6.1.27). Catalysed by undecaprenyl-diphosphatase: bacA (GZ59_36140).

Other genes on the map:
- mtgA (GZ59_03490): monofunctional biosynthetic peptidoglycan transglycosylase [K03814; EC 2.4.99.28]
- mrcA (GZ59_41540): penicillin-binding protein 1A [K05366; EC 2.4.99.28, 3.4.16.4]
- GZ59_33370: penicillin-binding protein 1B [K05365; EC 2.4.99.28, 3.4.16.4]
- mrdA (GZ59_13300): penicillin-binding protein 2 [K05515; EC 3.4.16.4]
- ftsI (GZ59_38170): peptidoglycan synthetase [K03587; EC 3.4.16.4]
- dacA (GZ59_13270): D-alanine carboxypeptidase [K07258; EC 3.4.16.4]
- dacC (GZ59_18740): penicillin-binding protein 6 [K07258; EC 3.4.16.4]
- dacD (GZ59_05970): penicillin-binding protein [K07259; EC 3.4.16.4, 3.4.21.-]
